Mycobacterium_fortuitum_subsp_fortuitum_DSM_46621 (opencobra/cobratoolbox): Folate metabolism
Organism: Mycolicibacterium fortuitum
27 reactions and 27 genes.

1. 4-amino-4-deoxychorismate synthase, EC 2.6.1.85
   chorismate + L-glutamine → L-glutamate(1-) + 4-amino-4-deoxychorismate  (cytosol)
   Genes: 1214102.3.peg.3118 or 1214102.3.peg.3316

2. 4-aminobenzoate synthase, EC 4.1.3.38
   4-amino-4-deoxychorismate → proton + 4-Aminobenzoate + pyruvate  (cytosol)
   Genes: 1214102.3.peg.3118 or 1214102.3.peg.3316

3. dihydropteroate synthase
   4-Aminobenzoate + 2-Amino-4-hydroxy-6-hydroxymethyl-7,8-dihydropteridine → Water + Dihydropteroate  (cytosol)
   Genes: g.25575.CDS.5578 or g.25575.CDS.20

4. dihydrofolate synthase, EC 6.3.2.12, 6.3.2.17
   L-glutamate(1-) + ATP + Dihydropteroate → proton + hydrogenphosphate + ADP + 7,8-Dihydrofolate  (cytosol)
   Genes: 1214102.3.peg.4655

5. dihydrofolate reductase
   Nicotinamide adenine dinucleotide phosphate + 7,8-Dihydrofolate ⇌ Nicotinamide adenine dinucleotide phosphate - reduced + Folate  (cytosol)
   Genes: g.25575.CDS.1185 or g.25575.CDS.1674 or g.25575.CDS.3931

6. dihydrofolate reductase, EC 1.5.1.3
   proton + Nicotinamide adenine dinucleotide phosphate - reduced + 7,8-Dihydrofolate ⇌ Nicotinamide adenine dinucleotide phosphate + 5,6,7,8-Tetrahydrofolate  (cytosol)
   Genes: 1214102.3.peg.1634 or 1214102.3.peg.1690 or 1214102.3.peg.3704

7. folylpolyglutamate synthetase
   4 L-glutamate(1-) + ATP + 5,6,7,8-Tetrahydrofolate → proton + 3 Water + hydrogenphosphate + ADP + pentaglutamyl folate (THF)  (cytosol)
   Genes: 1214102.3.peg.4655

8. TetrahydrofolateL-glutamate gamma-ligase (ADP-forming), EC 6.3.2.17
   L-glutamate(1-) + ATP + 5,6,7,8-Tetrahydrofolate → proton + hydrogenphosphate + ADP + Tetrahydrofolyl-[Glu](2)  (cytosol)
   Genes: g.25575.CDS.4043 and g.25575.CDS.4043

9. Glutamate formiminotransferase (EC 2.1.2.5) @ Glutamate formyltransferase
   L-glutamate(1-) + 5-Formiminotetrahydrofolate ⇌ proton + 5,6,7,8-Tetrahydrofolate + N-Formimidoyl-L-glutamate  (cytosol)
   Genes: g.25575.CDS.1929

10. Glycine Cleavage System, EC 1.4.4.2, 1.8.1.4, 2.1.2.10
   Nicotinamide adenine dinucleotide + Glycine + 5,6,7,8-Tetrahydrofolate → Nicotinamide adenine dinucleotide - reduced + carbon dioxide + Ammonium + 5,10-Methylenetetrahydrofolate  (cytosol)
   Genes: g.25575.CDS.4411 or g.25575.CDS.833

11. methylenetetrahydrofolate dehydrogenase (NADP), EC 1.5.1.5
   Nicotinamide adenine dinucleotide phosphate + 5,10-Methylenetetrahydrofolate ⇌ Nicotinamide adenine dinucleotide phosphate - reduced + 5,10-Methenyltetrahydrofolate  (cytosol)
   Genes: g.25575.CDS.2481 and g.25575.CDS.2481

12. aminomethyltransferase
   proton + 5-formyltetrahydrofolate(2-) ⇌ Water + 5,10-Methenyltetrahydrofolate  (cytosol)
   Genes: g.25575.CDS.4411 or g.25575.CDS.833

13. methenyltetrahydrofolate cyclohydrolase, EC 1.5.1.15, 3.5.4.9
   Water + 5,10-Methenyltetrahydrofolate ⇌ proton + 10-Formyltetrahydrofolate  (cytosol)
   Genes: g.25575.CDS.2481 and g.25575.CDS.2481

14. folylpolyglutamate synthetase (10fthf)
   4 L-glutamate(1-) + ATP + 10-Formyltetrahydrofolate → proton + 3 Water + hydrogenphosphate + ADP + 10-formyltetrahydrofolate-[Glu](5)  (cytosol)
   Genes: g.25575.CDS.4043 and g.25575.CDS.4043

15. formyltetrahydrofolate deformylase, EC 3.5.1.10
   Water + 10-Formyltetrahydrofolate → proton + 5,6,7,8-Tetrahydrofolate + Formate  (cytosol)
   Genes: g.25575.CDS.1449

16. dihydropteroate synthase, EC 2.5.1.15
   4-Aminobenzoate + 6-hydroxymethyl-dihydropterin pyrophosphate → Diphosphate + Dihydropteroate  (cytosol)
   Genes: 1214102.3.peg.492 or 1214102.3.peg.5882

17. dihydropteroate synthase, EC 2.5.1.15
   4-Aminobenzoate + 2-Amino-4-hydroxy-6-hydroxymethyl-7,8-dihydropteridine diphosphate → Diphosphate + Dihydropteroate  (cytosol)
   Genes: g.25575.CDS.5578 or g.25575.CDS.20

18. alkaline phosphatase (Dihydroneopterin), EC 3.1.3.1
   3 Water + 7,8-dihydroneopterin 3'-triphosphate(4-) → 2 proton + 3 hydrogenphosphate + Dihydroneopterin  (cytosol)
   Genes: g.25575.CDS.814 or g.25575.CDS.5519

19. dihydroneopterin aldolase
   Dihydroneopterin → glycolaldehyde + 2-Amino-4-hydroxy-6-hydroxymethyl-7,8-dihydropteridine  (cytosol)
   Genes: g.25575.CDS.5633

20. 2-amino-4-hydroxy-6-hydroxymethyldihydropteridine diphosphokinase
   ATP + 2-Amino-4-hydroxy-6-hydroxymethyl-7,8-dihydropteridine → proton + AMP + 2-Amino-4-hydroxy-6-hydroxymethyl-7,8-dihydropteridine diphosphate  (cytosol)
   Genes: g.25575.CDS.5367

21. dihydroneopterin aldolase
   Dihydroneopterin → glycolaldehyde + 6-hydroxymethyl dihydropterin  (cytosol)
   Genes: 1214102.3.peg.5881

22. 6-hydroxymethyl-dihydropterin pyrophosphokinase, EC 2.7.6.3
   ATP + 6-hydroxymethyl dihydropterin → proton + AMP + 6-hydroxymethyl-dihydropterin pyrophosphate  (cytosol)
   Genes: 1214102.3.peg.5880

23. 5-formethyltetrahydrofolate cyclo-ligase, EC 6.3.3.2
   ATP + 5-formyltetrahydrofolate(2-) → hydrogenphosphate + ADP + 5,10-Methenyltetrahydrofolate  (cytosol)
   Genes: g.25575.CDS.3077

24. GTP 7,8-8,9-dihydrolase Folate biosynthesis EC:3.5.4.16
   Water + GTP → Formamidopyrimidine nucleoside triphosphate  (cytosol)
   Genes: g.25575.CDS.5866

25. Formamidopyrimidine nucleoside triphosphate 7,8-8,9-dihydrolase Folate biosynthesis EC:3.5.4.16
   Water + Formamidopyrimidine nucleoside triphosphate → proton + Formate + 2,5-Diaminopyrimidine nucleoside triphosphate  (cytosol)
   Genes: g.25575.CDS.5866

26. GTP 7,8-8,9-dihydrolase Folate biosynthesis EC:3.5.4.16
   2,5-Diaminopyrimidine nucleoside triphosphate → 2,5-Diamino-6-(5-triphosphoryl-3,4-trihydroxy-2-oxopentyl)- amino-4-oxopyrimidine  (cytosol)
   Genes: g.25575.CDS.5866

27. 2-Amino-4-hydroxy-6-(erythro-1,2,3-trihydroxypropyl) dihydropteridine triphosphate 7,8-8,9-dihydrolase Folate biosynthesis EC:3.5.4.16
   Water + 7,8-dihydroneopterin 3'-triphosphate(4-) → 2,5-Diamino-6-(5-triphosphoryl-3,4-trihydroxy-2-oxopentyl)- amino-4-oxopyrimidine  (cytosol)
   Genes: g.25575.CDS.5866